Tyrosine metabolism in Bacteroides dorei DSM 17855
Subsystem of AGORA 1.03 Bacteroides dorei DSM 17855, a genome-scale metabolic model of Bacteroides dorei DSM 17855. It holds 4 reactions and 2 genes.

1. Arogenate dehydrogenase (NAD+) (L_AROND)
   L-Arogenate + NAD+ <=> CO2 + NADH + L-tyrosine  (cytosol)
   Genes: 483217.6.peg.3271

2. Tyrosine Transaminase (TYRTA), EC 2.6.1.1, 2.6.1.5, 2.6.1.57
   2-Oxoglutarate + L-tyrosine <=> 3-(4-hydroxyphenyl)pyruvate + L-glutamate(1-)  (cytosol)
   Genes: 483217.6.peg.3507

3. prephenate dehydrogenase (PPND), EC 1.3.1.12
   NAD+ + Prephenate => 3-(4-hydroxyphenyl)pyruvate + CO2 + NADH  (cytosol)
   Genes: 483217.6.peg.3271

4. PrephenateNADP+ oxidoreductase(decarboxylating) (PPND2), EC 1.3.1.13
   NADP+ + Prephenate => 3-(4-hydroxyphenyl)pyruvate + CO2 + NADPH  (cytosol)
   Genes: 483217.6.peg.3271

Genes: 483217.6.peg.3271, 483217.6.peg.3507